One subsystem of BF_BR_Cellulose (itsamit/BovineGut), a genome-scale metabolic model of an organism or community that the file does not name: 36 reactions and 32 genes.
The model file names no subsystems; reactions are grouped by the subsystem or pathway that their identifiers have in BiGG, VMH, KEGG or MetaCyc, so a group may be only a fragment of its pathway.

reaction | equation | compartment | EC | gene rule | PMID
L Cysteine hydrogen sulfide lyase deaminating pyruvate forming | H2O + L-Cysteine -> NH3 + Pyruvate + H+ + H2S | c0br | 4.1.99.1, 4.4.1.1, 4.4.1.28 | fig|6666666.1104739.peg.751 or fig|6666666.1104739.peg.719 | -
O4 succinyl L homoserine hydrogen sulfide S 3 amino 3 carboxypropyltransferase | H2S + O-Succinyl-L-homoserine -> Succinate + Homocysteine | c0br | 2.5.1.-, 2.5.1.48 | fig|6666666.1104739.peg.854 or fig|6666666.1104739.peg.1229 or fig|6666666.1104739.peg.11 | -
O-Succinyl-L-homoserine succinate-lyase (adding cysteine) | L-Cysteine + O-Succinyl-L-homoserine <-> (2R)-2-azaniumyl-4-{[(2R)-2-azaniumyl-2-carboxylatoethyl]sulfanyl}butanoate + Succinate + H+ | c0br | 2.5.1.48, 4.2.99.9 | - | -
L-cystathionine L-homocysteine-lyase (deaminating; pyruvate-forming) | H2O + (2R)-2-azaniumyl-4-{[(2R)-2-azaniumyl-2-carboxylatoethyl]sulfanyl}butanoate -> NH3 + Pyruvate + Homocysteine | c0br | 4.4.1.8 | - | -
5 Methyltetrahydropteroyltri L glutamate L homocysteine S methyltransferase | Homocysteine + 5-Methyltetrahydropteroyltri-L-glutamate <-> L-Methionine + Tetrahydropteroyltri-L-glutamate | c0br | 2.1.1.14 | fig|6666666.1104739.peg.233 | -
ATP L methionine S adenosyltransferase | H2O + ATP + L-Methionine -> Phosphate + PPi + S-Adenosyl-L-methionine + H+ | c0br | 2.5.1.6 | fig|6666666.1104739.peg.740 or fig|6666666.1104739.peg.800 or fig|6666666.1104739.peg.1231 | -
S-adenosyl-L-methionine:premithramycin-A3' C-methyltransferase | S-Adenosyl-L-methionine -> S-Adenosyl-homocysteine + H+ | c0br | 2.1.1.- | - | -
S-Adenosyl-L-homocysteine homocysteinylribohydrolase | H2O + S-Adenosyl-homocysteine <-> Adenine + S-Ribosylhomocysteine | c0br | 3.2.2.9 | (fig|6666666.1104739.peg.993) and (fig|6666666.1104739.peg.993) | -
Methylthioadenosine methylthioribohydrolase | 5-Methylthioadenosine + H2O <-> Adenine + 5-Methylthio-D-ribose | c0br | 3.2.2.16, 3.2.2.9 | (fig|6666666.1104739.peg.993) and (fig|6666666.1104739.peg.993) | -
S-methyl-5'-thioadenosine:phosphate S-methyl-5-thio-alpha-D-ribosyl-transferase | Phosphate + 5-Methylthioadenosine <-> methylthioribose-1-phosphate + Adenine | c0br | 2.4.2.28 | - | -
5-Methylthio-5-deoxy-D-ribose-1-phosphate ketol-isomerase | methylthioribose-1-phosphate <-> methylthioribulose-1-phosphate | c0br | 5.3.1.23 | - | -
5-Methyltetrahydrofolate:L-homocysteine S-methyltransferase | L-Methionine + Tetrahydrofolate <-> Homocysteine + 5-Methyltetrahydrofolate | c0br | 2.1.1.13 | unknown gene | -
L-methionine methanethiol-lyase (deaminating;2-oxobutanoate-forming) | H2O + L-Methionine -> MTTL + NH3 + 2-Oxobutyrate | c0br | 4.4.1.11 | - | -
O acetyl L homoserine hydrogen sulfide S 3 amino 3 carboxypropyltransferase | H2S + O-Acetyl-L-homoserine -> Acetate + Homocysteine | c0br | 2.5.1.49, 4.2.99.10 | fig|6666666.1104739.peg.854 or fig|6666666.1104739.peg.1229 or fig|6666666.1104739.peg.11 | -
Acetyl-CoA:L-homoserine O-acetyltransferase | Acetyl-CoA + L-Homoserine -> CoA + O-Acetyl-L-homoserine | c0br | 2.3.1.31 | fig|6666666.1104739.peg.311 | -
O acetyl L homoserine acetate lyase L homocysteine forming | H2S2O3 + O-Acetyl-L-homoserine + trdrd -> Sulfite + Acetate + H+ + Homocysteine + trdox | c0br | - | fig|6666666.1104739.peg.11 or fig|6666666.1104739.peg.1229 or fig|6666666.1104739.peg.854 | -
3-Mercaptolactate:NAD+ oxidoreductase | 3-Mercaptolactate + NAD <-> Mercaptopyruvate + NADH + H+ | c0br | 1.1.1.27 | fig|6666666.1104739.peg.590 | -
Succinyl-CoA:L-homoserine O-succinyltransferase | Succinyl-CoA + L-Homoserine -> CoA + O-Succinyl-L-homoserine | c0br | 2.3.1.46 | fig|6666666.1104739.peg.1406 | -
S-Adenosylmethioninamine:putrescine 3-aminopropyltransferase | S-Adenosylmethioninamine + Putrescine <-> H+ + 5-Methylthioadenosine + Spermidine | c0br | 2.5.1.16 | - | -
acetyl CoA L serine O acetyltransferase | Acetyl-CoA + L-Serine -> CoA + O-Acetyl-L-serine | c0bf | 2.3.1.30 | fig|6666666.1032887.peg.3555 | -
O3 acetyl L serine hydrogen sulfide 2 amino 2 carboxyethyltransferase | H2S + O-Acetyl-L-serine -> Acetate + L-Cysteine | c0bf | 2.5.1.47, 2.5.1.65 | fig|6666666.1032887.peg.3145 | -
L Cysteine hydrogen sulfide lyase deaminating pyruvate forming | H2O + L-Cysteine -> NH3 + Pyruvate + H+ + H2S | c0bf | 4.1.99.1, 4.4.1.1, 4.4.1.28 | fig|6666666.1032887.peg.729 or fig|6666666.1032887.peg.336 | -
O4 succinyl L homoserine hydrogen sulfide S 3 amino 3 carboxypropyltransferase | O-Succinyl-L-homoserine + H2S -> Succinate + Homocysteine | c0bf | 2.5.1.-, 2.5.1.48 | fig|6666666.1032887.peg.3998 or fig|6666666.1032887.peg.1568 or fig|6666666.1032887.peg.1126 or fig|6666666.1032887.peg.695 | -
5-Methyltetrahydrofolate:L-homocysteine S-methyltransferase | Homocysteine + 5-Methyltetrahydrofolate <-> L-Methionine + Tetrahydrofolate | c0bf | 2.1.1.13 | fig|6666666.1032887.peg.3629 | -
ATP L methionine S adenosyltransferase | H2O + ATP + L-Methionine -> Phosphate + PPi + S-Adenosyl-L-methionine + H+ | c0bf | 2.5.1.6 | fig|6666666.1032887.peg.3002 or fig|6666666.1032887.peg.731 | -
S adenosyl L methionine carboxy lyase 5 deoxy 5 adenosyl3 aminopropylmethylsulfonium forming | S-Adenosyl-L-methionine + H+ -> CO2 + S-Adenosylmethioninamine | c0bf | 4.1.1.50 | fig|6666666.1032887.peg.2447 | -
S-Adenosylmethioninamine:putrescine 3-aminopropyltransferase | S-Adenosylmethioninamine + Putrescine -> Spermidine + H+ + 5-Methylthioadenosine | c0bf | 2.5.1.16 | fig|6666666.1032887.peg.2450 or fig|6666666.1032887.peg.773 | -
Methylthioadenosine methylthioribohydrolase | 5-Methylthioadenosine + H2O <-> Adenine + 5-Methylthio-D-ribose | c0bf | 3.2.2.16, 3.2.2.9 | (fig|6666666.1032887.peg.2555) and (fig|6666666.1032887.peg.2555) | -
S-Adenosyl-L-homocysteine homocysteinylribohydrolase | H2O + S-Adenosyl-homocysteine <-> Adenine + S-Ribosylhomocysteine | c0bf | 3.2.2.9 | (fig|6666666.1032887.peg.2555) and (fig|6666666.1032887.peg.2555) | -
S-Adenosyl-L-homocysteine hydrolase | H2O + S-Adenosyl-homocysteine <-> Homocysteine + Adenosine | c0bf | 3.3.1.1 | fig|6666666.1032887.peg.2745 | -
O acetyl L homoserine hydrogen sulfide S 3 amino 3 carboxypropyltransferase | H2S + O-Acetyl-L-homoserine -> Acetate + Homocysteine | c0bf | 2.5.1.49, 4.2.99.10 | fig|6666666.1032887.peg.695 or fig|6666666.1032887.peg.1126 or fig|6666666.1032887.peg.1568 or fig|6666666.1032887.peg.3998 | -
Acetyl-CoA:L-homoserine O-acetyltransferase | Acetyl-CoA + L-Homoserine -> CoA + O-Acetyl-L-homoserine | c0bf | 2.3.1.31 | fig|6666666.1032887.peg.2484 | -
O acetyl L homoserine acetate lyase L homocysteine forming | O-Acetyl-L-homoserine + H2S2O3 + trdrd -> Acetate + H+ + Sulfite + Homocysteine + trdox | c0bf | - | fig|6666666.1032887.peg.3998 or fig|6666666.1032887.peg.1568 or fig|6666666.1032887.peg.695 or fig|6666666.1032887.peg.1126 | -
3-Mercaptolactate:NAD+ oxidoreductase | 3-Mercaptolactate + NAD <-> Mercaptopyruvate + NADH + H+ | c0bf | 1.1.1.27 | fig|6666666.1032887.peg.116 | -
Succinyl-CoA:L-homoserine O-succinyltransferase | Succinyl-CoA + L-Homoserine -> CoA + O-Succinyl-L-homoserine | c0bf | 2.3.1.46 | fig|6666666.1032887.peg.1702 | -
L-cystathionine L-homocysteine-lyase (deaminating; pyruvate-forming) | (2R)-2-azaniumyl-4-{[(2R)-2-azaniumyl-2-carboxylatoethyl]sulfanyl}butanoate + H2O -> NH3 + Pyruvate + Homocysteine | c0bf | 4.4.1.8 | - | -

Subsystem: Cysteine and methionine metabolism